Citrate cycle (TCA cycle) - Thermus thermophilus SG0.5JP17-16
KEGG pathway tts00020
Organism: Thermus thermophilus SG0.5JP17-16 (Prokaryotes > Bacteria > Deinococcota > Thermus)
Genes are placed on KEGG's reference pathway by orthology. The organism may not use every step.
Class: Metabolism > Carbohydrate metabolism

Citrate cycle (TCA cycle, Krebs cycle) (module M00009, complete in this genome):
1) Acetyl-CoA + Oxaloacetate <=> Citrate. Citrate + CoA <=> Acetyl-CoA + H2O + Oxaloacetate (R00351, EC 2.3.3.5). Catalysed by 2-methylcitrate synthase: Ththe16_1354.
2) Citrate <=> Isocitrate. Citrate <=> cis-Aconitate + H2O (R01325, EC 4.2.1.3). Catalysed by aconitate hydratase A / 2-methylisocitrate dehydratase: Ththe16_0737. Then: Isocitrate <=> cis-Aconitate + H2O (R01900, EC 4.2.1.3). Catalysed by aconitate hydratase A / 2-methylisocitrate dehydratase: Ththe16_0737. Alternatively: Citrate <=> Isocitrate (R01324, EC 4.2.1.3). Catalysed by aconitate hydratase A / 2-methylisocitrate dehydratase: Ththe16_0737.
3) Isocitrate => 2-Oxoglutarate. Isocitrate + NADP+ <=> Oxalosuccinate + NADPH + H+ (R01899, EC 1.1.1.42). Catalysed by isocitrate dehydrogenase: Ththe16_1556. Then: Oxalosuccinate <=> 2-Oxoglutarate + CO2 (R00268, EC 1.1.1.42). Catalysed by isocitrate dehydrogenase: Ththe16_1556. Alternatively: Isocitrate + NADP+ <=> 2-Oxoglutarate + CO2 + NADPH + H+ (R00267, EC 1.1.1.42). Catalysed by isocitrate dehydrogenase: Ththe16_1556.
4) 2-Oxoglutarate + Enzyme N6-(lipoyl)lysine => [Dihydrolipoyllysine-residue succinyltransferase] S-succinyldihydrolipoyllysine. 2-Oxoglutarate + Thiamin diphosphate <=> 3-Carboxy-1-hydroxypropyl-ThPP + CO2 (R00621, EC 1.2.4.2). Catalysed by 2-oxoglutarate dehydrogenase E1 component: Ththe16_0096. Then: 3-Carboxy-1-hydroxypropyl-ThPP + Enzyme N6-(lipoyl)lysine <=> [Dihydrolipoyllysine-residue succinyltransferase] S-succinyldihydrolipoyllysine + Thiamin diphosphate (R03316, EC 1.2.4.2). Catalysed by 2-oxoglutarate dehydrogenase E1 component: Ththe16_0096. Alternatively: 2-Oxoglutarate + Enzyme N6-(lipoyl)lysine <=> [Dihydrolipoyllysine-residue succinyltransferase] S-succinyldihydrolipoyllysine + CO2 (R01700, EC 1.2.4.2). Catalysed by 2-oxoglutarate dehydrogenase E1 component: Ththe16_0096.
5) [Dihydrolipoyllysine-residue succinyltransferase] S-succinyldihydrolipoyllysine <=> Succinyl-CoA + Enzyme N6-(dihydrolipoyl)lysine. Succinyl-CoA + Enzyme N6-(dihydrolipoyl)lysine <=> CoA + [Dihydrolipoyllysine-residue succinyltransferase] S-succinyldihydrolipoyllysine (R02570, EC 2.3.1.61). Catalysed by 2-oxoglutarate dehydrogenase E2 component (dihydrolipoamide succinyltransferase): Ththe16_0097.
6) Enzyme N6-(dihydrolipoyl)lysine <=> Enzyme N6-(lipoyl)lysine. Enzyme N6-(dihydrolipoyl)lysine + NAD+ <=> Enzyme N6-(lipoyl)lysine + NADH + H+ (R07618, EC 1.8.1.4). Catalysed by dihydrolipoyl dehydrogenase: Ththe16_0098, Ththe16_0157.
* Alternative to steps 4-5: 2-Oxoglutarate <=> Succinyl-CoA. 2 Reduced ferredoxin + Succinyl-CoA + CO2 + 2 H+ <=> 2 Oxidized ferredoxin + 2-Oxoglutarate + CoA (R01197, EC 1.2.7.11, 1.2.7.3). Catalysed by 2-oxoglutarate/2-oxoacid ferredoxin oxidoreductase subunit alpha: Ththe16_1954; 2-oxoglutarate/2-oxoacid ferredoxin oxidoreductase subunit beta: Ththe16_1955.
7) Succinyl-CoA <=> Succinate. ATP + Succinate + CoA <=> ADP + Orthophosphate + Succinyl-CoA (R00405, EC 6.2.1.5). Catalysed by succinyl-CoA synthetase alpha subunit: Ththe16_0536; succinyl-CoA synthetase beta subunit: Ththe16_0537.
8) Succinate <=> Fumarate. Quinone + Succinate <=> Hydroquinone + Fumarate (R02164, EC 1.3.5.1). Catalysed by succinate dehydrogenase flavoprotein subunit: Ththe16_1466; succinate dehydrogenase iron-sulfur subunit: Ththe16_1465; succinate dehydrogenase cytochrome b subunit: Ththe16_1468; succinate dehydrogenase membrane anchor subunit: Ththe16_1467.
9) Fumarate <=> (S)-Malate. (S)-Malate <=> Fumarate + H2O (R01082, EC 4.2.1.2). Catalysed by fumarate hydratase, class II: Ththe16_0558.
10) (S)-Malate <=> Oxaloacetate. (S)-Malate + NAD+ <=> Oxaloacetate + NADH + H+ (R00342, EC 1.1.1.37). Catalysed by malate dehydrogenase: Ththe16_0535.

Pyruvate oxidation, pyruvate => acetyl-CoA (module M00307, complete in this genome):
1) Pyruvate + Thiamin diphosphate => 2-(alpha-Hydroxyethyl)thiamine diphosphate. Pyruvate + Thiamin diphosphate <=> 2-(alpha-Hydroxyethyl)thiamine diphosphate + CO2 (R00014, EC 1.2.4.1). Catalysed by pyruvate dehydrogenase E1 component subunit alpha: Ththe16_0928; pyruvate dehydrogenase E1 component subunit beta: Ththe16_0927; pyruvate dehydrogenase E1 component: Ththe16_0206.
2) 2-(alpha-Hydroxyethyl)thiamine diphosphate + Enzyme N6-(lipoyl)lysine <=> [Dihydrolipoyllysine-residue acetyltransferase] S-acetyldihydrolipoyllysine + Thiamin diphosphate (R03270, EC 1.2.4.1). Catalysed by pyruvate dehydrogenase E1 component subunit alpha: Ththe16_0928; pyruvate dehydrogenase E1 component subunit beta: Ththe16_0927; pyruvate dehydrogenase E1 component: Ththe16_0206.
3) [Dihydrolipoyllysine-residue acetyltransferase] S-acetyldihydrolipoyllysine <=> Acetyl-CoA + Enzyme N6-(dihydrolipoyl)lysine. Acetyl-CoA + Enzyme N6-(dihydrolipoyl)lysine <=> CoA + [Dihydrolipoyllysine-residue acetyltransferase] S-acetyldihydrolipoyllysine (R02569, EC 2.3.1.12). Catalysed by pyruvate dehydrogenase E2 component (dihydrolipoyllysine-residue acetyltransferase): Ththe16_0207.
* Alternative to steps 1-3: Pyruvate => Acetyl-CoA. Pyruvate + CoA + NAD+ <=> Acetyl-CoA + CO2 + NADH + H+ (R00209, EC 1.2.1.104). Catalysed by pyruvate dehydrogenase E1 component subunit alpha: Ththe16_0928; pyruvate dehydrogenase E1 component subunit beta: Ththe16_0927; pyruvate dehydrogenase E1 component: Ththe16_0206; dihydrolipoyl dehydrogenase: Ththe16_0098, Ththe16_0157; pyruvate dehydrogenase E2 component (dihydrolipoyllysine-residue acetyltransferase): Ththe16_0207. Alternatively: 2 Reduced ferredoxin + Acetyl-CoA + CO2 + 2 H+ <=> 2 Oxidized ferredoxin + Pyruvate + CoA (R01196, EC 1.2.7.11). Catalysed by 2-oxoglutarate/2-oxoacid ferredoxin oxidoreductase subunit alpha: Ththe16_1954; 2-oxoglutarate/2-oxoacid ferredoxin oxidoreductase subunit beta: Ththe16_1955.
4) Enzyme N6-(dihydrolipoyl)lysine <=> Enzyme N6-(lipoyl)lysine. Reaction R07618 (Ththe16_0098, Ththe16_0157), as in step 6 of module M00009.

Further reactions:
* Oxaloacetate => Phosphoenolpyruvate. ATP + Oxaloacetate <=> ADP + Phosphoenolpyruvate + CO2 (R00341, EC 4.1.1.49). Catalysed by phosphoenolpyruvate carboxykinase (ATP): Ththe16_0107.

Modules complete in this genome:
* Citrate cycle, first carbon oxidation, oxaloacetate => 2-oxoglutarate (M00010)
* Citrate cycle, second carbon oxidation, 2-oxoglutarate => oxaloacetate (M00011)
* Gluconeogenesis, oxaloacetate => fructose-6P (M00003)
* Citrate cycle (TCA cycle, Krebs cycle) (M00009)
* Pyruvate oxidation, pyruvate => acetyl-CoA (M00307)
